Nicotinate and nicotinamide metabolism in Lactiplantibacillus plantarum
Subsystem of Lactobacillus plantarum strain RI-512 (Tjmoutinho/Lactobacillus), a genome-scale metabolic model of Lactiplantibacillus plantarum. It holds 8 reactions and 9 genes.
The model file names no subsystems; reactions are grouped by the subsystem or pathway that their identifiers have in BiGG, VMH, KEGG or MetaCyc, so a group may be only a fragment of its pathway.

reaction | equation | compartment | EC | gene rule | PMID
Nicotinamide amidohydrolase | H2O + Nicotinamide => NH3 + Niacin | cytosol | 3.5.1.19, 3.5.1.4 | 1590_._375_._peg_._141 | -
Nicotinate D-ribonucleotide:diphosphate phosphoribosyltransferase | PPi + Nicotinate ribonucleotide <=> PRPP + Niacin | cytosol | 2.4.2.11 | 1590_._375_._peg_._2307 or 1590_._375_._peg_._457 | -
Nicotinate-nucleotide:pyrophosphate phosphoribosyltransferase (carboxylating) | H+ + PRPP + Quinolinate => CO2 + PPi + Nicotinate ribonucleotide | cytosol | 2.4.2.19 | 1590_._375_._peg_._1227 | -
ATP:nicotinamide-nucleotide adenylyltransferase | ATP + Nicotinate ribonucleotide <=> PPi + Deamido-NAD | cytosol | 2.7.7.1, 2.7.7.18 | 1590_._375_._peg_._714 or 1590_._375_._peg_._714 | -
deamido-NAD+:ammonia ligase (AMP-forming) | ATP + NH3 + Deamido-NAD => NAD + PPi + AMP + 2 H+ | cytosol | 6.3.1.5, 6.3.5.1 | 1590_._375_._peg_._2308 | -
ATP:N-ribosylnicotinamide 5'-phosphotransferase | ATP + N-Ribosylnicotinamide <=> ADP + H+ + Nicotinamide ribonucleotide | cytosol | 2.7.1.22 | 1590_._375_._peg_._1585 or 1590_._375_._peg_._517 | -
ATP:nicotinamide-nucleotide adenylyltransferase | ATP + Nicotinamide ribonucleotide <=> NAD + PPi | cytosol | 2.7.7.1, 2.7.7.18 | 1590_._375_._peg_._714 | -
ATP:NAD+ 2'-phosphotransferase | ATP + NAD <=> NADP + ADP + H+ | cytosol | 2.7.1.23 | 1590_._375_._peg_._1056 | -

Genes: 1590_._375_._peg_._1227, 1590_._375_._peg_._141, 1590_._375_._peg_._714, 1590_._375_._peg_._2307, 1590_._375_._peg_._457, 1590_._375_._peg_._1585, 1590_._375_._peg_._517, 1590_._375_._peg_._1056, 1590_._375_._peg_._2308